Pathway: Nucleotide metabolism - Paracoccus aerodenitrificans
KEGG pathway paez01232
Organism: Paracoccus aerodenitrificans (Prokaryotes > Bacteria > Alphaproteobacteria > Paracoccus)
The steps and any description are KEGG's general ones. This genome's genes are matched to them by orthology.
Class: Pathway map

[Deoxyribonucleotide biosynthesis, ADP/GDP/CDP/UDP => dATP/dGTP/dCTP/dUTP (module M00053, complete in this genome)]
1) ADP => dADP. dADP + Thioredoxin disulfide + H2O <=> Thioredoxin + ADP (R02017, EC 1.17.4.1). Catalysed by ribonucleoside-diphosphate reductase alpha chain: nrdE (PAE61_15530); ribonucleoside-diphosphate reductase beta chain: nrdF (PAE61_15535).
2) dADP <=> dATP. ATP + dADP <=> ADP + dATP (R01137, EC 2.7.4.6). Catalysed by nucleoside-diphosphate kinase: ndk (PAE61_11110).
3) New starting compound: GDP => dGDP. dGDP + Thioredoxin disulfide + H2O <=> GDP + Thioredoxin (R02019, EC 1.17.4.1). Catalysed by ribonucleoside-diphosphate reductase alpha chain: nrdE; ribonucleoside-diphosphate reductase beta chain: nrdF.
4) dGDP <=> dGTP. ATP + dGDP <=> ADP + dGTP (R01857, EC 2.7.4.6). Catalysed by nucleoside-diphosphate kinase: ndk.
5) New starting compound: CDP => dCDP. dCDP + Thioredoxin disulfide + H2O <=> Thioredoxin + CDP (R02024, EC 1.17.4.1). Catalysed by ribonucleoside-diphosphate reductase alpha chain: nrdE; ribonucleoside-diphosphate reductase beta chain: nrdF.
6) dCDP <=> dCTP. ATP + dCDP <=> ADP + dCTP (R02326, EC 2.7.4.6). Catalysed by nucleoside-diphosphate kinase: ndk.
7) New starting compound: UDP <=> dUDP. dUDP + Thioredoxin disulfide + H2O <=> Thioredoxin + UDP (R02018, EC 1.17.4.1). Catalysed by ribonucleoside-diphosphate reductase alpha chain: nrdE; ribonucleoside-diphosphate reductase beta chain: nrdF.
8) dUDP <=> dUTP. ATP + dUDP <=> ADP + dUTP (R02331, EC 2.7.4.6). Catalysed by nucleoside-diphosphate kinase: ndk.

[Pyrimidine deoxyribonucleotide biosynthesis, UDP => dTTP (module M00938, complete in this genome)]
1) UDP <=> dUDP. Reaction R02018 (nrdE, nrdF), as in step 7 of module M00053.
2) dUDP <=> dUTP. Reaction R02331 (ndk), as in step 8 of module M00053.
3) dUTP => dUMP. dUTP + H2O <=> dUMP + Diphosphate (R02100, EC 3.6.1.23). Catalysed by dUTP diphosphatase: dut (PAE61_06180).
4) dUMP => dTMP. dUMP + 5,10-Methylenetetrahydrofolate <=> Dihydrofolate + dTMP (R02101, EC 2.1.1.45). Catalysed by thymidylate synthase: PAE61_06130.
5) dTMP => dTDP. ATP + dTMP <=> ADP + dTDP (R02094, EC 2.7.4.9). Catalysed by dTMP kinase: tmk (PAE61_03050).
6) dTDP <=> dTTP. ATP + dTDP <=> ADP + dTTP (R02093, EC 2.7.4.6). Catalysed by nucleoside-diphosphate kinase: ndk.

[Guanine ribonucleotide biosynthesis, IMP => GDP,GTP (module M00050, complete in this genome)]
1) IMP => Xanthosine 5'-phosphate. IMP + NAD+ + H2O <=> Xanthosine 5'-phosphate + NADH + H+ (R01130, EC 1.1.1.205). Catalysed by IMP dehydrogenase: guaB (PAE61_13390).
2) Xanthosine 5'-phosphate => GMP. ATP + Xanthosine 5'-phosphate + Ammonia <=> AMP + Diphosphate + GMP (R01230, EC 6.3.5.2). Catalysed by GMP synthase (glutamine-hydrolysing): guaA (PAE61_06270). Alternatively: ATP + Xanthosine 5'-phosphate + L-Glutamine + H2O <=> AMP + Diphosphate + GMP + L-Glutamate (R01231, EC 6.3.5.2). Catalysed by GMP synthase (glutamine-hydrolysing): guaA.
3) GMP <=> GDP. ATP + GMP <=> ADP + GDP (R00332, EC 2.7.4.8). Catalysed by guanylate kinase: gmk (PAE61_07010).
4) GDP <=> GTP. ATP + GDP <=> ADP + GTP (R00330, EC 2.7.4.6). Catalysed by nucleoside-diphosphate kinase: ndk.

[Pyrimidine ribonucleotide biosynthesis, UMP => UDP/UTP,CDP/CTP (module M00052, complete in this genome)]
1) UMP <=> UDP. ATP + UMP <=> ADP + UDP (R00158, EC 2.7.4.22). Catalysed by uridylate kinase: pyrH (PAE61_10980).
2) UDP <=> UTP. ATP + UDP <=> ADP + UTP (R00156, EC 2.7.4.6). Catalysed by nucleoside-diphosphate kinase: ndk.
3) UTP => CTP. ATP + UTP + Ammonia <=> ADP + Orthophosphate + CTP (R00571, EC 6.3.4.2). Catalysed by CTP synthase: PAE61_13295. Alternatively: ATP + UTP + L-Glutamine + H2O <=> ADP + Orthophosphate + CTP + L-Glutamate (R00573, EC 6.3.4.2). Catalysed by CTP synthase: PAE61_13295.
4) CTP <=> CDP. ATP + CDP <=> ADP + CTP (R00570, EC 2.7.4.6). Catalysed by nucleoside-diphosphate kinase: ndk.

[Adenine ribonucleotide degradation, AMP => Urate (module M00958, complete in this genome)]
1) AMP => IMP. Reaction R00181. No gene is listed for this step.
2) IMP => Inosine. IMP + H2O <=> Inosine + Orthophosphate (R01126, EC 3.1.3.5). Catalysed by 5'/3'-nucleotidase: surE (PAE61_06580); 5'-nucleotidase / UDP-sugar diphosphatase: PAE61_11065.
3) From the substrate of step 1: AMP => Adenosine. AMP + H2O <=> Adenosine + Orthophosphate (R00183, EC 3.1.3.5). Catalysed by 5'/3'-nucleotidase: surE; 5'-nucleotidase / UDP-sugar diphosphatase: PAE61_11065.
4) Adenosine => Inosine. Adenosine + H2O <=> Inosine + Ammonia (R01560, EC 3.5.4.4). Catalysed by adenosine deaminase: PAE61_03200; purine-nucleoside/S-methyl-5'-thioadenosine phosphorylase / adenosine deaminase: pgeF (PAE61_03250).
5) Inosine <=> Hypoxanthine. Inosine + Orthophosphate <=> Hypoxanthine + alpha-D-Ribose 1-phosphate (R01863, EC 2.4.2.1). Catalysed by purine-nucleoside phosphorylase: PAE61_03590; purine-nucleoside/S-methyl-5'-thioadenosine phosphorylase / adenosine deaminase: pgeF.
6) Hypoxanthine => Xanthine. Hypoxanthine + NAD+ + H2O <=> Xanthine + NADH + H+ (R01768, EC 1.17.1.4). Catalysed by xanthine dehydrogenase small subunit: xdhA (PAE61_09555); xanthine dehydrogenase large subunit: xdhB (PAE61_09560).
7) Xanthine => Urate. Xanthine + NAD+ + H2O <=> Urate + NADH + H+ (R02103, EC 1.17.1.4). Catalysed by xanthine dehydrogenase small subunit: xdhA; xanthine dehydrogenase large subunit: xdhB.

[Adenine ribonucleotide biosynthesis, IMP => ADP,ATP (module M00049, complete in this genome)]
1) IMP => N6-(1,2-Dicarboxyethyl)-AMP. GTP + IMP + L-Aspartate <=> GDP + Orthophosphate + N6-(1,2-Dicarboxyethyl)-AMP (R01135, EC 6.3.4.4). Catalysed by adenylosuccinate synthase: PAE61_08270.
2) N6-(1,2-Dicarboxyethyl)-AMP => AMP. N6-(1,2-Dicarboxyethyl)-AMP <=> Fumarate + AMP (R01083, EC 4.3.2.2). Catalysed by adenylosuccinate lyase: purB (PAE61_13480).
3) AMP <=> ADP. ATP + AMP <=> 2 ADP (R00127, EC 2.7.4.3). Catalysed by adenylate kinase: PAE61_05865.
4) ADP <=> ATP. ATP + NDP <=> ADP + Nucleoside triphosphate (R00331, EC 2.7.4.6). Catalysed by nucleoside-diphosphate kinase: ndk.

[Guanine ribonucleotide degradation, GMP => Urate (module M00959, complete in this genome)]
1) GMP => Guanosine. GMP + H2O <=> Guanosine + Orthophosphate (R01227, EC 3.1.3.5). Catalysed by 5'/3'-nucleotidase: surE; 5'-nucleotidase / UDP-sugar diphosphatase: PAE61_11065.
2) Guanosine <=> Guanine. Guanosine + Orthophosphate <=> Guanine + alpha-D-Ribose 1-phosphate (R02147, EC 2.4.2.1). Catalysed by purine-nucleoside phosphorylase: PAE61_03590; purine-nucleoside/S-methyl-5'-thioadenosine phosphorylase / adenosine deaminase: pgeF.
3) Guanine => Xanthine. Guanine + H2O <=> Xanthine + Ammonia (R01676, EC 3.5.4.3). Catalysed by guanine deaminase: guaD (PAE61_09575).
4) Xanthine => Urate. Reaction R02103 (xdhA, xdhB), as in step 7 of module M00958.

[Further reactions]
- AMP => Adenine. AMP + H2O <=> Adenine + D-Ribose 5-phosphate (R00182, EC 3.2.2.4). Catalysed by AMP nucleosidase: PAE61_01275.
- Adenine <=> AMP. AMP + Diphosphate <=> Adenine + 5-Phospho-alpha-D-ribose 1-diphosphate (R00190, EC 2.4.2.7). Catalysed by adenine phosphoribosyltransferase: PAE61_12630.
- Adenine => Hypoxanthine. Adenine + H2O <=> Hypoxanthine + Ammonia (R01244, EC 3.5.4.2). Catalysed by adenine deaminase: ade (PAE61_08035).
- dGTP => Deoxyguanosine. dGTP + H2O <=> Deoxyguanosine + Triphosphate (R01856, EC 3.1.5.1). Catalysed by dGTPase: PAE61_07635.
- dGMP => Deoxyguanosine. dGMP + H2O <=> Deoxyguanosine + Orthophosphate (R01968, EC 3.1.3.5, 3.1.3.89). Catalysed by 5'/3'-nucleotidase: surE; 5'-nucleotidase: PAE61_15955; 5'-nucleotidase / UDP-sugar diphosphatase: PAE61_11065.
- Deoxyguanosine <=> Guanine. Deoxyguanosine + Orthophosphate <=> Guanine + 2-Deoxy-D-ribose 1-phosphate (R01969, EC 2.4.2.1). Catalysed by purine-nucleoside phosphorylase: PAE61_03590.
- Guanine => GMP. GMP + Diphosphate <=> Guanine + 5-Phospho-alpha-D-ribose 1-diphosphate (R01229, EC 2.4.2.22). Catalysed by xanthine phosphoribosyltransferase: gpt (PAE61_11770).
- dGMP <=> dGDP. ATP + dGMP <=> ADP + dGDP (R02090, EC 2.7.4.8). Catalysed by guanylate kinase: gmk.
- Uracil => UMP. UMP + Diphosphate <=> Uracil + 5-Phospho-alpha-D-ribose 1-diphosphate (R00966, EC 2.4.2.9). Catalysed by uracil phosphoribosyltransferase: upp (PAE61_03205).
- UMP => Uridine. UMP + H2O <=> Uridine + Orthophosphate (R00963, EC 3.1.3.5). Catalysed by 5'/3'-nucleotidase: surE; 5'-nucleotidase / UDP-sugar diphosphatase: PAE61_11065.
- CMP => Cytidine. CMP + H2O <=> Cytidine + Orthophosphate (R00511, EC 3.1.3.5). Catalysed by 5'/3'-nucleotidase: surE; 5'-nucleotidase / UDP-sugar diphosphatase: PAE61_11065.
- CMP <=> CDP. ATP + CMP <=> ADP + CDP (R00512, EC 2.7.4.25). Catalysed by CMP/dCMP kinase: PAE61_10445.
- Cytidine => Uridine. Cytidine + H2O <=> Uridine + Ammonia (R01878, EC 3.5.4.5). Catalysed by cytidine deaminase: PAE61_03185.
- dUMP => dUDP. ATP + dUMP <=> ADP + dUDP (R02098, EC 2.7.4.9). Catalysed by dTMP kinase: tmk.
- dUMP => Deoxyuridine. dUMP + H2O <=> Deoxyuridine + Orthophosphate (R02102, EC 3.1.3.5, 3.1.3.89). Catalysed by 5'/3'-nucleotidase: surE; 5'-nucleotidase: PAE61_15955; 5'-nucleotidase / UDP-sugar diphosphatase: PAE61_11065.
- Deoxyuridine => dUMP. ATP + Deoxyuridine <=> ADP + dUMP (R02099, EC 2.7.1.21). Catalysed by thymidine kinase: PAE61_03070.
- dCMP => Deoxycytidine. dCMP + H2O <=> Deoxycytidine + Orthophosphate (R01664, EC 3.1.3.5, 3.1.3.89). Catalysed by 5'/3'-nucleotidase: surE; 5'-nucleotidase: PAE61_15955; 5'-nucleotidase / UDP-sugar diphosphatase: PAE61_11065.
- dCMP <=> dCDP. ATP + dCMP <=> ADP + dCDP (R01665, EC 2.7.4.25). Catalysed by CMP/dCMP kinase: PAE61_10445.
- Deoxycytidine => Deoxyuridine. Deoxycytidine + H2O <=> Deoxyuridine + Ammonia (R02485, EC 3.5.4.5). Catalysed by cytidine deaminase: PAE61_03185.
- dCTP => dUTP. dCTP + H2O <=> dUTP + Ammonia (R02325, EC 3.5.4.13). Catalysed by dCTP deaminase: PAE61_07515.
- dTMP => Thymidine. dTMP + H2O <=> Thymidine + Orthophosphate (R01569, EC 3.1.3.5, 3.1.3.89). Catalysed by 5'/3'-nucleotidase: surE; 5'-nucleotidase: PAE61_15955; 5'-nucleotidase / UDP-sugar diphosphatase: PAE61_11065.
- Thymidine => dTMP. ATP + Thymidine <=> ADP + dTMP (R01567, EC 2.7.1.21). Catalysed by thymidine kinase: PAE61_03070.
- Thymidine <=> Thymine. Thymidine + Orthophosphate <=> Thymine + 2-Deoxy-D-ribose 1-phosphate (R01570, EC 2.4.2.4). Catalysed by thymidine phosphorylase: PAE61_00585, PAE61_03190.
- dTTP => dTMP. dTTP + H2O <=> dTMP + Diphosphate (R11323, EC 3.6.1.9, 3.6.1.-). Catalysed by nucleoside triphosphate diphosphatase: mazG (PAE61_12470); nucleoside triphosphate pyrophosphatase: PAE61_01625.
- Adenosine <=> Adenine. Adenosine + Orthophosphate <=> Adenine + alpha-D-Ribose 1-phosphate (R01561, EC 2.4.2.1). Catalysed by purine-nucleoside phosphorylase: PAE61_03590; purine-nucleoside/S-methyl-5'-thioadenosine phosphorylase / adenosine deaminase: pgeF.
- Xanthine => Xanthosine 5'-phosphate. Xanthosine 5'-phosphate + Diphosphate <=> Xanthine + 5-Phospho-alpha-D-ribose 1-diphosphate (R02142, EC 2.4.2.22). Catalysed by xanthine phosphoribosyltransferase: gpt.
- Xanthosine 5'-phosphate => Xanthosine. Xanthosine 5'-phosphate + H2O <=> Xanthosine + Orthophosphate (R02719, EC 3.1.3.5). Catalysed by 5'/3'-nucleotidase: surE; 5'-nucleotidase / UDP-sugar diphosphatase: PAE61_11065.
- Xanthosine <=> Xanthine. Xanthosine + Orthophosphate <=> Xanthine + alpha-D-Ribose 1-phosphate (R02297, EC 2.4.2.1). Catalysed by purine-nucleoside phosphorylase: PAE61_03590.
- ATP => AMP. ATP + H2O <=> AMP + Diphosphate (R00087, EC 3.6.1.9). Catalysed by nucleoside triphosphate diphosphatase: mazG.
- GTP => GMP. GTP + H2O <=> GMP + Diphosphate (R00426, EC 3.6.1.9). Catalysed by nucleoside triphosphate diphosphatase: mazG.
- UTP => UMP. UTP + H2O <=> UMP + Diphosphate (R00662, EC 3.6.1.9, 3.6.1.-). Catalysed by nucleoside triphosphate diphosphatase: mazG; nucleoside triphosphate pyrophosphatase: PAE61_01625.
- CTP => CMP. CTP + H2O <=> CMP + Diphosphate (R00515, EC 3.6.1.9, 3.6.1.-). Catalysed by nucleoside triphosphate diphosphatase: mazG; nucleoside triphosphate pyrophosphatase: PAE61_01625.
- XTP => Xanthosine 5'-phosphate. XTP + H2O <=> Xanthosine 5'-phosphate + Diphosphate (R02720, EC 3.6.1.66). Catalysed by XTP/dITP diphosphohydrolase: rdgB (PAE61_16125).
- dIDP <=> dITP. ATP + dIDP <=> ADP + dITP (R03530, EC 2.7.4.6). Catalysed by nucleoside-diphosphate kinase: ndk.
- dITP => 2'-Deoxyinosine 5'-phosphate. dITP + H2O <=> 2'-Deoxyinosine 5'-phosphate + Diphosphate (R03531, EC 3.6.1.66). Catalysed by XTP/dITP diphosphohydrolase: rdgB.
- 2'-Deoxyinosine 5'-phosphate => Deoxyinosine. 2'-Deoxyinosine 5'-phosphate + H2O <=> Deoxyinosine + Orthophosphate (R12958, EC 3.1.3.5, 3.1.3.89). Catalysed by 5'/3'-nucleotidase: surE; 5'-nucleotidase: PAE61_15955; 5'-nucleotidase / UDP-sugar diphosphatase: PAE61_11065.
- Deoxyinosine <=> Hypoxanthine. Deoxyinosine + Orthophosphate <=> Hypoxanthine + 2-Deoxy-D-ribose 1-phosphate (R02748, EC 2.4.2.1). Catalysed by purine-nucleoside phosphorylase: PAE61_03590.
- IDP <=> ITP. ATP + IDP <=> ADP + ITP (R00722, EC 2.7.4.6). Catalysed by nucleoside-diphosphate kinase: ndk.
- dAMP <=> dADP. ATP + dAMP <=> ADP + dADP (R01547, EC 2.7.4.3). Catalysed by adenylate kinase: PAE61_05865.
- dAMP => Deoxyadenosine. dAMP + H2O <=> Deoxyadenosine + Orthophosphate (R02088, EC 3.1.3.5, 3.1.3.89). Catalysed by 5'/3'-nucleotidase: surE; 5'-nucleotidase: PAE61_15955; 5'-nucleotidase / UDP-sugar diphosphatase: PAE61_11065.
- Deoxyadenosine => Deoxyinosine. Deoxyadenosine + H2O <=> Deoxyinosine + Ammonia (R02556, EC 3.5.4.4). Catalysed by adenosine deaminase: PAE61_03200.
- Deoxyadenosine <=> Adenine. Deoxyadenosine + Orthophosphate <=> Adenine + 2-Deoxy-D-ribose 1-phosphate (R02557, EC 2.4.2.1). Catalysed by purine-nucleoside phosphorylase: PAE61_03590.

[Modules complete in this genome]
- Adenine ribonucleotide biosynthesis, IMP => ADP,ATP (M00049)
- Guanine ribonucleotide biosynthesis, IMP => GDP,GTP (M00050)
- Pyrimidine ribonucleotide biosynthesis, UMP => UDP/UTP,CDP/CTP (M00052)
- Deoxyribonucleotide biosynthesis, ADP/GDP/CDP/UDP => dATP/dGTP/dCTP/dUTP (M00053)
- Pyrimidine deoxyribonucleotide biosynthesis, UDP => dTTP (M00938)
- Guanine ribonucleotide degradation, GMP => Urate (M00959)
- Adenine ribonucleotide degradation, AMP => Urate (M00958)
